A KEGG organism pathway
Organism: Marivivens sp. LCG002 (Prokaryotes > Bacteria > Alphaproteobacteria > Marivivens)
The steps and any description are KEGG's general ones. This genome's genes are matched to them by orthology.

Reaction sequence 1
1) Acetyl-CoA + Oxaloacetate <=> Citrate. Citrate + CoA <=> Acetyl-CoA + H2O + Oxaloacetate (R00351, EC 2.3.3.1). Catalysed by citrate synthase: QQG91_05565.
2) Citrate <=> Isocitrate. Citrate <=> cis-Aconitate + H2O (R01325, EC 4.2.1.3). Catalysed by aconitate hydratase A / 2-methylisocitrate dehydratase: acnA (QQG91_07700). Then: Isocitrate <=> cis-Aconitate + H2O (R01900, EC 4.2.1.3). Catalysed by aconitate hydratase A / 2-methylisocitrate dehydratase: acnA. Alternatively: Citrate <=> Isocitrate (R01324, EC 4.2.1.3). Catalysed by aconitate hydratase A / 2-methylisocitrate dehydratase: acnA.
3) Isocitrate => 2-Oxoglutarate. Isocitrate + NADP+ <=> Oxalosuccinate + NADPH + H+ (R01899, EC 1.1.1.42). Catalysed by isocitrate dehydrogenase: QQG91_05730. Then: Oxalosuccinate <=> 2-Oxoglutarate + CO2 (R00268, EC 1.1.1.42). Catalysed by isocitrate dehydrogenase: QQG91_05730. Alternatively: Isocitrate + NADP+ <=> 2-Oxoglutarate + CO2 + NADPH + H+ (R00267, EC 1.1.1.42). Catalysed by isocitrate dehydrogenase: QQG91_05730.
4) 2-Oxoglutarate + Enzyme N6-(lipoyl)lysine => [Dihydrolipoyllysine-residue succinyltransferase] S-succinyldihydrolipoyllysine. 2-Oxoglutarate + Thiamin diphosphate <=> 3-Carboxy-1-hydroxypropyl-ThPP + CO2 (R00621, EC 1.2.4.2). Catalysed by 2-oxoglutarate dehydrogenase E1 component: QQG91_11245. Then: 3-Carboxy-1-hydroxypropyl-ThPP + Enzyme N6-(lipoyl)lysine <=> [Dihydrolipoyllysine-residue succinyltransferase] S-succinyldihydrolipoyllysine + Thiamin diphosphate (R03316, EC 1.2.4.2). Catalysed by 2-oxoglutarate dehydrogenase E1 component: QQG91_11245. Alternatively: 2-Oxoglutarate + Enzyme N6-(lipoyl)lysine <=> [Dihydrolipoyllysine-residue succinyltransferase] S-succinyldihydrolipoyllysine + CO2 (R01700, EC 1.2.4.2). Catalysed by 2-oxoglutarate dehydrogenase E1 component: QQG91_11245.
5) [Dihydrolipoyllysine-residue succinyltransferase] S-succinyldihydrolipoyllysine <=> Succinyl-CoA + Enzyme N6-(dihydrolipoyl)lysine. Succinyl-CoA + Enzyme N6-(dihydrolipoyl)lysine <=> CoA + [Dihydrolipoyllysine-residue succinyltransferase] S-succinyldihydrolipoyllysine (R02570, EC 2.3.1.61). Catalysed by 2-oxoglutarate dehydrogenase E2 component (dihydrolipoamide succinyltransferase): odhB (QQG91_11250).
6) Enzyme N6-(dihydrolipoyl)lysine <=> Enzyme N6-(lipoyl)lysine. Enzyme N6-(dihydrolipoyl)lysine + NAD+ <=> Enzyme N6-(lipoyl)lysine + NADH + H+ (R07618, EC 1.8.1.4). Catalysed by dihydrolipoyl dehydrogenase: lpdA (QQG91_05065), lpdA (QQG91_11260).
7) Succinyl-CoA <=> Succinate. ATP + Succinate + CoA <=> ADP + Orthophosphate + Succinyl-CoA (R00405, EC 6.2.1.5). Catalysed by succinyl-CoA synthetase alpha subunit: sucD (QQG91_11240); succinyl-CoA synthetase beta subunit: sucC (QQG91_11235).
8) Succinate <=> Fumarate. Quinone + Succinate <=> Hydroquinone + Fumarate (R02164, EC 1.3.5.1). Catalysed by succinate dehydrogenase flavoprotein subunit: sdhA (QQG91_11125); succinate dehydrogenase iron-sulfur subunit: QQG91_11110; succinate dehydrogenase cytochrome b subunit: sdhC (QQG91_11135); succinate dehydrogenase membrane anchor subunit: sdhD (QQG91_11130).
9) Fumarate <=> (S)-Malate. (S)-Malate <=> Fumarate + H2O (R01082, EC 4.2.1.2). Catalysed by fumarate hydratase, class I: QQG91_14800.
10) (S)-Malate <=> Oxaloacetate. (S)-Malate + NAD+ <=> Oxaloacetate + NADH + H+ (R00342, EC 1.1.1.37). Catalysed by malate dehydrogenase: mdh (QQG91_11215).

Reaction sequence 2
1) Pyruvate + Thiamin diphosphate => 2-(alpha-Hydroxyethyl)thiamine diphosphate. Pyruvate + Thiamin diphosphate <=> 2-(alpha-Hydroxyethyl)thiamine diphosphate + CO2 (R00014, EC 1.2.4.1). Catalysed by pyruvate dehydrogenase E1 component subunit alpha: pdhA (QQG91_07450); pyruvate dehydrogenase E1 component subunit beta: QQG91_07455.
2) 2-(alpha-Hydroxyethyl)thiamine diphosphate + Enzyme N6-(lipoyl)lysine <=> [Dihydrolipoyllysine-residue acetyltransferase] S-acetyldihydrolipoyllysine + Thiamin diphosphate (R03270, EC 1.2.4.1). Catalysed by pyruvate dehydrogenase E1 component subunit alpha: pdhA; pyruvate dehydrogenase E1 component subunit beta: QQG91_07455.
3) [Dihydrolipoyllysine-residue acetyltransferase] S-acetyldihydrolipoyllysine <=> Acetyl-CoA + Enzyme N6-(dihydrolipoyl)lysine. Acetyl-CoA + Enzyme N6-(dihydrolipoyl)lysine <=> CoA + [Dihydrolipoyllysine-residue acetyltransferase] S-acetyldihydrolipoyllysine (R02569, EC 2.3.1.12). Catalysed by pyruvate dehydrogenase E2 component (dihydrolipoyllysine-residue acetyltransferase): QQG91_07460.
Alternative to steps 1-3: Pyruvate => Acetyl-CoA. Pyruvate + CoA + NAD+ <=> Acetyl-CoA + CO2 + NADH + H+ (R00209, EC 1.2.1.104). Catalysed by pyruvate dehydrogenase E1 component subunit alpha: pdhA; pyruvate dehydrogenase E1 component subunit beta: QQG91_07455; dihydrolipoyl dehydrogenase: lpdA; pyruvate dehydrogenase E2 component (dihydrolipoyllysine-residue acetyltransferase): QQG91_07460.
4) Enzyme N6-(dihydrolipoyl)lysine <=> Enzyme N6-(lipoyl)lysine. Reaction R07618 (lpdA), as in step 6 of reaction sequence 1.

Further reactions
Oxaloacetate => Phosphoenolpyruvate. ATP + Oxaloacetate <=> ADP + Phosphoenolpyruvate + CO2 (R00341, EC 4.1.1.49). Catalysed by phosphoenolpyruvate carboxykinase (ATP): QQG91_00990.
Pyruvate => Oxaloacetate. ATP + Pyruvate + HCO3- <=> ADP + Orthophosphate + Oxaloacetate (R00344, EC 6.4.1.1). Catalysed by pyruvate carboxylase: QQG91_04100.

The pathway described above: Citrate cycle (TCA cycle) - Marivivens sp. LCG002
KEGG pathway malc00020
Class: Metabolism > Carbohydrate metabolism

Modules complete in this genome
Citrate cycle, first carbon oxidation, oxaloacetate => 2-oxoglutarate (M00010)
Citrate cycle, second carbon oxidation, 2-oxoglutarate => oxaloacetate (M00011)
Gluconeogenesis, oxaloacetate => fructose-6P (M00003)
Citrate cycle (TCA cycle, Krebs cycle) (M00009)
Pyruvate oxidation, pyruvate => acetyl-CoA (M00307)
